One subsystem of blankName (SysBioChalmers/Yarrowia_Multifactor), a genome-scale metabolic model of Yarrowia lipolytica CLIB122: 12 reactions.

1. CMP transport, mitochondrion-mitochondrial membrane
   CMP [mitochondrion] => CMP [mitochondrial membrane]

2. CMP transport, mitochondrion-mitochondrial membrane (reversible)
   CMP [mitochondrial membrane] => CMP [mitochondrion]

3. phosphate transport, mitochondrion-mitochondrial membrane
   phosphate [mitochondrion] => phosphate [mitochondrial membrane]

4. phosphate transport, mitochondrion-mitochondrial membrane (reversible)
   phosphate [mitochondrial membrane] => phosphate [mitochondrion]

5. diphosphate transport, mitochondrion-mitochondrial membrane
   diphosphate [mitochondrion] => diphosphate [mitochondrial membrane]

6. diphosphate transport, mitochondrion-mitochondrial membrane (reversible)
   diphosphate [mitochondrial membrane] => diphosphate [mitochondrion]

7. H+ transport, mitochondrion-mitochondrial membrane
   H+_p+1 [mitochondrion] => H+_p+1 [mitochondrial membrane]

8. H+ transport, mitochondrion-mitochondrial membrane (reversible)
   H+_p+1 [mitochondrial membrane] => H+_p+1 [mitochondrion]

9. glycerol 3-phosphate transport, mitochondrion-mitochondrial membrane
   glycerol 3-phosphate [mitochondrion] => glycerol 3-phosphate [mitochondrial membrane]

10. glycerol 3-phosphate transport, mitochondrion-mitochondrial membrane (reversible)
   glycerol 3-phosphate [mitochondrial membrane] => glycerol 3-phosphate [mitochondrion]

11. CTP transport, mitochondrion-mitochondrial membrane
   CTP [mitochondrion] => CTP [mitochondrial membrane]

12. CTP transport, mitochondrion-mitochondrial membrane (reversible)
   CTP [mitochondrial membrane] => CTP [mitochondrion]

Subsystem: Transport, mitochondrion to mitochondrial membrane